Pathway: Novobiocin biosynthesis - Paenibacillus polymyxa Sb3-1
KEGG pathway ppoy00401
Organism: Paenibacillus polymyxa Sb3-1 (Prokaryotes > Bacteria > Bacilli > Paenibacillus)
Projected from a reference pathway through KEGG orthologs, so not all of it need apply to this organism.
Class: Metabolism > Biosynthesis of other secondary metabolites

## Reactions
L-Tyrosine <=> 3-(4-Hydroxyphenyl)pyruvate. L-Tyrosine + 2-Oxoglutarate <=> 3-(4-Hydroxyphenyl)pyruvate + L-Glutamate (R00734, EC 2.6.1.9). Catalysed by histidinol-phosphate aminotransferase: RE92_22160.
Prephenate => 3-(4-Hydroxyphenyl)pyruvate. Prephenate + NAD+ <=> 3-(4-Hydroxyphenyl)pyruvate + CO2 + NADH + H+ (R01728, EC 1.3.1.12). Catalysed by prephenate dehydrogenase: RE92_22165.
